AGORA2 Streptococcus pneumoniae AP200: Galactose metabolism
Organism: Streptococcus pneumoniae AP200
10 reactions and 15 genes.

1. 6-phospho-beta-galactosidase (6PGALSZ), EC 3.2.1.85
   H2O + Lactose 6-phosphate <=> 6-Phospho-D-galactose + D-glucose  (cytosol)

2. 6-phospho-beta-galactosidase (6PGALSZ2i), EC 3.2.1.85
   H2O + Lactose 6-phosphate <=> 6-Phospho-D-galactose + beta D-glucose  (cytosol)
   Genes: SPAP_RS02385 or SPAP_RS05995

3. galactose-6-phosphate isomerase (GAL6PI), EC 5.3.1.26
   6-Phospho-D-galactose <=> D-Tagatose 6-phosphate  (cytosol)
   Genes: SPAP_RS06030 or SPAP_RS06025

4. b-galactosidase (LACZ), EC 3.2.1.23
   H2O + Lactose => D-Galactose + D-glucose  (cytosol)
   Genes: SPAP_RS00535 or SPAP_RS03145

5. Galactokinase (GALK), EC 2.7.1.6
   ATP + D-Galactose => ADP + D-galactopyranose 1-phosphate + H+  (cytosol)
   Genes: SPAP_RS09175

6. Galactose-1-Phosphate Uridylyltransferase (GALT), EC 2.7.7.10, 2.7.7.64
   D-galactopyranose 1-phosphate + H+ + UTP <=> Diphosphate + UDP-D-galactose(2-)  (cytosol)
   Genes: SPAP_RS09170 or SPAP_RS09055

7. UDPglucose 4-Epimerase (UDPG4E), EC 5.1.3.2
   UDPglucose <=> UDP-D-galactose(2-)  (cytosol)
   Genes: SPAP_RS08030 or SPAP_RS09050 or SPAP_RS05640 or SPAP_RS09240

8. UDPglucose-Hexose-1-Phosphate Uridylyltransferase (UGLT), EC 2.7.7.12
   D-galactopyranose 1-phosphate + UDPglucose <=> D-Glucose 1-phosphate + UDP-D-galactose(2-)  (cytosol)

9. UTP-Glucose-1-Phosphate Uridylyltransferase (GALU), EC 2.7.7.9
   D-Glucose 1-phosphate + H+ + UTP <=> Diphosphate + UDPglucose  (cytosol)
   Genes: SPAP_RS10585

10. Tagatose-bisphosphate aldolase (TGBPA), EC 4.1.2.40
   D-Tagatose 1,6-biphosphate <=> Dihydroxyacetone phosphate + Glyceraldehyde 3-phosphate  (cytosol)
   Genes: SPAP_RS06015